A KEGG organism pathway
Organism: Streptococcus pyogenes MGAS1882 (serotype M59) (Prokaryotes > Bacteria > Bacilli > Streptococcus)
Genes are placed on KEGG's reference pathway by orthology. The organism may not use every step.
Only part of this genome's gene assignments is listed here.

[Reaction sequence 1]
1. Phosphoenolpyruvate + D-Erythrose 4-phosphate => 2-Dehydro-3-deoxy-D-arabino-heptonate 7-phosphate. Phosphoenolpyruvate + D-Erythrose 4-phosphate + H2O <=> 2-Dehydro-3-deoxy-D-arabino-heptonate 7-phosphate + Orthophosphate (R01826, EC 2.5.1.54). Catalysed by 3-deoxy-7-phosphoheptulonate synthase: aroA.2 (MGAS1882_1243).
2. 2-Dehydro-3-deoxy-D-arabino-heptonate 7-phosphate => 3-Dehydroquinate. 2-Dehydro-3-deoxy-D-arabino-heptonate 7-phosphate <=> 3-Dehydroquinate + Orthophosphate (R03083, EC 4.2.3.4). Catalysed by 3-dehydroquinate synthase: aroB (MGAS1882_1244).
3. 3-Dehydroquinate <=> 3-Dehydroshikimate. 3-Dehydroquinate <=> 3-Dehydroshikimate + H2O (R03084, EC 4.2.1.10). Catalysed by 3-dehydroquinate dehydratase I: aroD (MGAS1882_0648).
4. 3-Dehydroshikimate <=> Shikimate. Shikimate + NADP+ <=> 3-Dehydroshikimate + NADPH + H+ (R02413, EC 1.1.1.25). Catalysed by shikimate dehydrogenase: aroE.1 (MGAS1882_0467).
5. Shikimate => Shikimate 3-phosphate. ATP + Shikimate <=> ADP + Shikimate 3-phosphate (R02412, EC 2.7.1.71). Catalysed by shikimate kinase: aroK (MGAS1882_1035).
6. Shikimate 3-phosphate <=> 5-O-(1-Carboxyvinyl)-3-phosphoshikimate. Phosphoenolpyruvate + Shikimate 3-phosphate <=> Orthophosphate + 5-O-(1-Carboxyvinyl)-3-phosphoshikimate (R03460, EC 2.5.1.19). Catalysed by 3-phosphoshikimate 1-carboxyvinyltransferase: aroA.1 (MGAS1882_1036).
7. 5-O-(1-Carboxyvinyl)-3-phosphoshikimate => Chorismate. 5-O-(1-Carboxyvinyl)-3-phosphoshikimate <=> Chorismate + Orthophosphate (R01714, EC 4.2.3.5). Catalysed by chorismate synthase: aroC (MGAS1882_0649).

[Further reactions]
Chorismate => Anthranilate. Chorismate + Ammonia <=> Anthranilate + Pyruvate + H2O (R00985, EC 4.1.3.27). Catalysed by anthranilate synthase component II: trpG (MGAS1882_1601).
Chorismate => Anthranilate. Chorismate + L-Glutamine <=> Anthranilate + Pyruvate + L-Glutamate (R00986, EC 4.1.3.27). Catalysed by anthranilate synthase component II: trpG.

This pathway is Phenylalanine, tyrosine and tryptophan biosynthesis - Streptococcus pyogenes MGAS1882 (serotype M59).
KEGG pathway stx00400
Class: Metabolism > Amino acid metabolism

[Modules complete in this genome]
Shikimate pathway, phosphoenolpyruvate + erythrose-4P => chorismate (M00022)
